A KEGG organism pathway
Organism: Erwinia sp. LJJL01 (Prokaryotes > Bacteria > Enterobacteria > Erwinia)
Projected from a reference pathway through KEGG orthologs, so not all of it need apply to this organism.
Only part of this genome's gene assignments is listed here.

## Reactions
* Methylphosphonate => alpha-D-Ribose 1-methylphosphonate 5-triphosphate. ATP + Methylphosphonate <=> alpha-D-Ribose 1-methylphosphonate 5-triphosphate + Adenine (R10185, EC 2.7.8.37). Catalysed by alpha-D-ribose 1-methylphosphonate 5-triphosphate synthase subunit PhnH: phnH (ACLI4M_18435); alpha-D-ribose 1-methylphosphonate 5-triphosphate synthase subunit PhnG: phnG (ACLI4M_18430).
* alpha-D-Ribose 1-methylphosphonate 5-triphosphate => alpha-D-Ribose 1-methylphosphonate 5-phosphate. alpha-D-Ribose 1-methylphosphonate 5-triphosphate + H2O <=> alpha-D-Ribose 1-methylphosphonate 5-phosphate + Diphosphate (R10186, EC 3.6.1.63). Catalysed by alpha-D-ribose 1-methylphosphonate 5-triphosphate diphosphatase: phnM (ACLI4M_18460).

This pathway is Phosphonate and phosphinate metabolism - Erwinia sp. LJJL01.
KEGG pathway erwl00440
Class: Metabolism > Metabolism of other amino acids

Natural products containing carbon-phosphorous bonds, so-called C-P compounds, are derivatives of phosphonate and phosphinate with substitution of alkyl group for hydrogen of phosphorus-hydrogen bonds. C-P compounds have been found in many organisms, but only protists and bacteria, mostly Actinobacteria, have biosynthetic capacity. A common reaction in the biosynthetic pathway is C-P bond forming reaction from phosphoenolpyruvate (PEP) to phosphonopyruvate (PnPy) catalyzed by PEP phosphomutase. 2-Aminoethylphosphonate (AEP) is the most abundant C-P compound in the natural world. AEP derivatives include phosphonoprotein, phosphonoglycan, and phosphonolipid. Other known C-P compounds are bioactive substances used in medicine (antibiotics) and agriculture (herbicide) such as fosfomycin, FR-33289, rhizocticin, and bialaphos.
